Pentose phosphate pathway in Mycobacterium tuberculosis H37Rv
Subsystem of iNJ661 (mtefagh/sparseQFCA.jl), a genome-scale metabolic model of Mycobacterium tuberculosis H37Rv. It holds 4 reactions and 6 genes.
The model file names no subsystems; reactions are grouped by the subsystem or pathway that their identifiers have in BiGG, VMH, KEGG or MetaCyc, so a group may be only a fragment of its pathway.

reaction | equation | compartment | EC | gene rule | PMID
Glucose 6-phosphate dehydrogenase | D-Glucose 6-phosphate + H2O + 2 NADP+ -> CO2 + 2 H+ + 2 NADPH + D-Ribulose 5-phosphate | cytosol | 1.1.1.363, 1.1.1.49 | zwf2 [Rv1447c] and gnd1 [Rv1844c] and devB [Rv1445c] | -
Ribulose 5-phosphate 3-epimerase | D-Ribulose 5-phosphate <-> D-Xylulose 5-phosphate | cytosol | 5.1.3.1 | rpe [Rv1408] | -
Transketolase | D-Erythrose 4-phosphate + D-Xylulose 5-phosphate <-> D-Fructose 6-phosphate + Glyceraldehyde 3-phosphate | cytosol | 2.2.1.1 | tkt [Rv1449c] | -
Transaldolase | Alpha-D-Ribose 5-phosphate + D-Xylulose 5-phosphate <-> D-Erythrose 4-phosphate + D-Fructose 6-phosphate | cytosol | 2.2.1.2 | tal [Rv1448c] and tkt [Rv1449c] | -

Genes: zwf2, gnd1, devB, tkt, tal, rpe